One subsystem of Path2Models BMID000000142593, a genome-scale metabolic model of Brucella melitensis NI: 12 reactions and 11 genes.
The model assigns no subsystems; reactions are grouped by the KEGG pathway of their KEGG reaction, so a group may be only a fragment of its pathway. Arrows are two-way because the pipeline did not curate directions.

- glycerone phosphate ⇌ D-glyceraldehyde 3-phosphate in the intracellular. D-glyceraldehyde-3-phosphate aldose-ketose-isomerase (EC 5.3.1.1), encoded by BMNI_I1108 or BMNI_II0809.
- H2O + 1D-myo-inositol 3-phosphate(2-) ⇌ myo-inositol + phosphate in the intracellular. 1D-myo-Inositol 3-phosphate phosphohydrolase (EC 3.1.3.25), encoded by BMNI_I1645 or BMNI_II0203 or BMNI_II0668.
- H(+) + NADH(2-) + 2,4,6/3,5-pentahydroxycyclohexanone ⇌ myo-inositol + NAD(+) in the intracellular. myo-Inositol:NAD+ 2-oxidoreductase (EC 1.1.1.18), encoded by BMNI_II0662.
- H2O + 1D-myo-inositol 4-phosphate(2-) ⇌ myo-inositol + phosphate in the intracellular. 1D-myo-Inositol 4-phosphate phosphohydrolase (EC 3.1.3.25), encoded by BMNI_I1645 or BMNI_II0203 or BMNI_II0668.
- H2O + 1D-myo-inositol 1-phosphate(2-) ⇌ myo-inositol + phosphate in the intracellular. 1D-myo-Inositol 1-phosphate phosphohydrolase (EC 3.1.3.25), encoded by BMNI_I1645 or BMNI_II0203 or BMNI_II0668.
- CoA + 3-oxopropanoate + NAD(+) ⇌ NADH(2-) + CO(2) + acetyl-CoA(4-) in the intracellular. 3-Oxopropanoate:NAD+ oxidoreductase (decarboxylating, CoA-acetylating) (EC 1.2.1.-, 1.2.1.18, 1.2.1.27), encoded by BMNI_I1752.
- CO(2) + acetyl-CoA(4-) + NADPH ⇌ CoA + 3-oxopropanoate + NADP(+) in the intracellular. 3-Oxopropanoate:NADP+ oxidoreductase (decarboxylating, CoA-acetylating) (EC 1.2.1.-, 1.2.1.18), encoded by BMNI_I1752.
- H(+) + NADH(2-) + 2D-2,3,5/4,6-pentahydroxycyclohexanone ⇌ 1D-chiro-inositol + NAD(+) in the intracellular. D-chiro-inositol:NAD+ oxidoreductase (EC 1.1.1.18, 1.1.1.n6), encoded by BMNI_II0662.
- H(+) + 3D-3,5/4-trihydroxycyclohexane-1,2-dione + H2O ⇌ 2,4,6/3,5-pentahydroxycyclohexanone in the intracellular. 2,4,6/3,5-Pentahydroxycyclohexanone hydro-lyase (EC 4.2.1.44), encoded by BMNI_II0666.
- H(+) + 3D-3,5/4-trihydroxycyclohexane-1,2-dione + H2O ⇌ H(+) + 5-deoxy-D-glucuronate in the intracellular. 3D-(3,5/4)-Trihydroxycyclohexane-1,2-dione acylhydrolase (decyclizing) (EC 3.7.1.-, 3.7.1.n2), encoded by BMNI_II0665.
- 5-dehydro-2-deoxy-D-gluconate ⇌ 5-deoxy-D-glucuronate in the intracellular. 5-Deoxy-glucuranate isomerase (EC 5.3.1.-, 5.3.1.n1), encoded by BMNI_II0667.
- H(+) + 6-phosphonato-5-dehydro-2-deoxy-D-gluconate(3-) + ADP ⇌ 5-dehydro-2-deoxy-D-gluconate + ATP in the intracellular. ATP:5-dehydro-2-deoxy-D-gluconate 6-phosphotransferase (EC 2.7.1.92), encoded by BMNI_II0664.

Subsystem: Inositol phosphate metabolism